One subsystem of Psychrobacter_sp_S23_bc19_testmultiplegenomes (TheMEMOLab/SalmonMicrobialGenomeAtlas_SMGA), a genome-scale metabolic model of an organism or community that the file does not name: 60 reactions and 34 genes.

1. Adenylate Kinase, EC 2.7.4.3
   AMP + ATP <=> 2 ADP  (cytosol)
   Genes: Psychrobacter_sp._S23_bc19__testmultiplegenomes.RAST.CDS.1893

2. adenylate kinase (Inorganic triphosphate), EC 2.7.4.3
   AMP + triphosphate(5-) <=> ADP + Diphosphate  (cytosol)
   Genes: Psychrobacter_sp._S23_bc19__testmultiplegenomes.RAST.CDS.1893

3. Adenylate Cyclase, EC 4.6.1.1
   ATP => 3,5-cyclic AMP(1-) + Diphosphate  (cytosol)
   Genes: Psychrobacter_sp._S23_bc19__testmultiplegenomes.RAST.CDS.512

4. 3, 5-Cyclic-Nucleotide Phosphodiesterase, EC 3.1.4.17, 3.1.4.53
   3,5-cyclic AMP(1-) + H2O => AMP + H+  (cytosol)
   Genes: Psychrobacter_sp._S23_bc19__testmultiplegenomes.RAST.CDS.3052

5. ADPribose Diphosphatase, EC 3.6.1.13
   ADPribose + H2O => AMP + 2 H+ + alpha-D-Ribose 5-phosphate  (cytosol)
   Genes: Psychrobacter_sp._S23_bc19__testmultiplegenomes.RAST.CDS.97

6. Ap4A hydrolase, EC 3.6.1.41
   P(1),P(4)-bis(5-adenosyl) tetraphosphate(4-) + H2O => 2 ADP + 2 H+  (cytosol)
   Genes: Psychrobacter_sp._S23_bc19__testmultiplegenomes.RAST.CDS.1470

7. 3, 5-Bisphosphate Nucleotidase, EC 3.1.3.7, 3.1.3.97
   H2O + adenosine 3,5-bismonophosphate(4-) => AMP + phosphate  (cytosol)

8. Cytidylate Kinase (CMP), EC 2.7.4.14, 2.7.4.25
   ATP + CMP <=> ADP + CDP  (cytosol)
   Genes: Psychrobacter_sp._S23_bc19__testmultiplegenomes.RAST.CDS.669

9. Nucleoside-Diphosphate Kinase (ATP:CDP), EC 2.7.4.6
   ATP + CDP <=> ADP + CTP  (cytosol)
   Genes: Psychrobacter_sp._S23_bc19__testmultiplegenomes.RAST.CDS.561

10. dCTP deaminase, EC 3.5.4.13
   CTP + H2O + H+ => Ammonium + UTP  (cytosol)
   Genes: Psychrobacter_sp._S23_bc19__testmultiplegenomes.RAST.CDS.1824

11. CTP Synthase (NH3), EC 6.3.4.2
   ATP + Ammonium + UTP => ADP + CTP + 2 H+ + phosphate  (cytosol)
   Genes: Psychrobacter_sp._S23_bc19__testmultiplegenomes.RAST.CDS.495

12. Nucleoside triphosphate pyrophosphorylase (ctp), EC 3.6.1.65, 3.6.1.8, 3.6.1.9
   CTP + H2O => CMP + H+ + Diphosphate  (cytosol)
   Genes: Psychrobacter_sp._S23_bc19__testmultiplegenomes.RAST.CDS.2696

13. Nucleoside-Diphosphate Kinase (ATP:UDP), EC 2.7.4.6
   ATP + UDP <=> ADP + UTP  (cytosol)
   Genes: Psychrobacter_sp._S23_bc19__testmultiplegenomes.RAST.CDS.561

14. Nucleoside triphosphate pyrophosphorylase (utp), EC 3.6.1.8, 3.6.1.9
   H2O + UTP => H+ + Diphosphate + UMP  (cytosol)
   Genes: Psychrobacter_sp._S23_bc19__testmultiplegenomes.RAST.CDS.2696

15. UMP Kinase, EC 2.7.4.14, 2.7.4.22, 2.7.4.4
   ATP + UMP <=> ADP + UDP  (cytosol)
   Genes: Psychrobacter_sp._S23_bc19__testmultiplegenomes.RAST.CDS.621

16. Ribonucleoside-Diphosphate Reductase (CDP), EC 1.17.4.1
   CDP + Reduced thioredoxin => dCDP + H2O + Oxidized thioredoxin  (cytosol)
   Genes: Psychrobacter_sp._S23_bc19__testmultiplegenomes.RAST.CDS.1001 or Psychrobacter_sp._S23_bc19__testmultiplegenomes.RAST.CDS.1007

17. Cytidylate Kinase (dCMP), EC 2.7.4.13, 2.7.4.14, 2.7.4.25
   ATP + dCMP <=> ADP + dCDP  (cytosol)
   Genes: Psychrobacter_sp._S23_bc19__testmultiplegenomes.RAST.CDS.669

18. Nucleoside-Diphosphate Kinase (ATP:dCDP), EC 2.7.4.6
   ATP + dCDP <=> ADP + dCTP  (cytosol)
   Genes: Psychrobacter_sp._S23_bc19__testmultiplegenomes.RAST.CDS.561

19. dCTP deaminase, EC 3.5.4.13
   dCTP + H2O + H+ => dUTP + Ammonium  (cytosol)
   Genes: Psychrobacter_sp._S23_bc19__testmultiplegenomes.RAST.CDS.1824

20. Nucleoside-Diphosphate Kinase (ATP:dUDP), EC 2.7.4.6
   ATP + dUDP <=> ADP + dUTP  (cytosol)
   Genes: Psychrobacter_sp._S23_bc19__testmultiplegenomes.RAST.CDS.561

21. Gp4G hydrolase
   P1,P4-Bis(5-guanosyl) tetraphosphate + H2O => 2 GDP + 2 H+  (cytosol)
   Genes: Psychrobacter_sp._S23_bc19__testmultiplegenomes.RAST.CDS.1470

22. hypoxanthine dehydrogenase, EC 1.17.1.4
   H2O + Hypoxanthine + NAD+ => H+ + NADH + Xanthine  (cytosol)
   Genes: Psychrobacter_sp._S23_bc19__testmultiplegenomes.RAST.CDS.1031 or Psychrobacter_sp._S23_bc19__testmultiplegenomes.RAST.CDS.420 or Psychrobacter_sp._S23_bc19__testmultiplegenomes.RAST.CDS.1030 or Psychrobacter_sp._S23_bc19__testmultiplegenomes.RAST.CDS.1030

23. Nucleoside-Diphosphate Kinase (ATP:GDP), EC 2.7.4.6
   ATP + GDP <=> ADP + GTP  (cytosol)
   Genes: Psychrobacter_sp._S23_bc19__testmultiplegenomes.RAST.CDS.561

24. Nucleoside-Diphosphate Kinase (ATP:DIDP), EC 2.7.4.6
   ATP + dIDP <=> ADP + dITP(4-)  (cytosol)
   Genes: Psychrobacter_sp._S23_bc19__testmultiplegenomes.RAST.CDS.561

25. Nucleoside Triphosphate Pyrophosphorylase (dITP), EC 3.6.1.-, 3.6.1.66
   dITP(4-) + H2O => 2-deoxyinosine 5-phosphate(2-) + H+ + Diphosphate  (cytosol)
   Genes: Psychrobacter_sp._S23_bc19__testmultiplegenomes.RAST.CDS.63

26. Nucleoside-Diphosphate Kinase (ATP:IDP), EC 2.7.4.6
   ATP + IDP(3-) <=> ADP + ITP(3-)  (cytosol)
   Genes: Psychrobacter_sp._S23_bc19__testmultiplegenomes.RAST.CDS.561

27. Nucleoside Triphosphate Pyrophosphorylase (ITP), EC 3.6.1.-, 3.6.1.8, 3.6.1.9
   H2O + ITP(3-) => H+ + IMP + Diphosphate  (cytosol)
   Genes: Psychrobacter_sp._S23_bc19__testmultiplegenomes.RAST.CDS.63

28. Adenylosuccinate Synthase, EC 6.3.4.4
   L-aspartate + GTP + IMP => N6-(1,2-Dicarboxyethyl)-AMP + GDP + 2 H+ + phosphate  (cytosol)
   Genes: Psychrobacter_sp._S23_bc19__testmultiplegenomes.RAST.CDS.559

29. IMP Dehydrogenase, EC 1.1.1.205
   H2O + IMP + NAD+ => H+ + NADH + Xanthosine 5-phosphate  (cytosol)
   Genes: Psychrobacter_sp._S23_bc19__testmultiplegenomes.RAST.CDS.1569

30. GMP Synthase, EC 6.3.5.2
   ATP + L-glutamine + H2O + Xanthosine 5-phosphate => AMP + L-glutamate + GMP + 2 H+ + Diphosphate  (cytosol)
   Genes: Psychrobacter_sp._S23_bc19__testmultiplegenomes.RAST.CDS.2863 or Psychrobacter_sp._S23_bc19__testmultiplegenomes.RAST.CDS.2863

31. Guanylate Kinase (GMP:ATP), EC 2.7.4.8
   ATP + GMP <=> ADP + GDP  (cytosol)
   Genes: Psychrobacter_sp._S23_bc19__testmultiplegenomes.RAST.CDS.342

32. guanylate kinase (GMPdATP), EC 2.7.4.8
   dATP + GMP <=> dADP + GDP  (cytosol)
   Genes: Psychrobacter_sp._S23_bc19__testmultiplegenomes.RAST.CDS.342

33. Nucleoside-Diphosphate Kinase (ATP:dADP), EC 2.7.4.6
   ATP + dADP <=> ADP + dATP  (cytosol)
   Genes: Psychrobacter_sp._S23_bc19__testmultiplegenomes.RAST.CDS.561

34. ATP:AMP Phosphotransferase Ec:2.7.4.11
   ATP + dAMP(2-) <=> ADP + dADP  (cytosol)
   Genes: Psychrobacter_sp._S23_bc19__testmultiplegenomes.RAST.CDS.1893

35. 5-Nucleotidase (GMP), EC 3.1.3.5
   GMP + H2O => Guanosine + phosphate  (cytosol)
   Genes: Psychrobacter_sp._S23_bc19__testmultiplegenomes.RAST.CDS.575 or Psychrobacter_sp._S23_bc19__testmultiplegenomes.RAST.CDS.34 or Psychrobacter_sp._S23_bc19__testmultiplegenomes.RAST.CDS.2622

36. 5-Nucleotidase (XMP), EC 3.1.3.5
   H2O + Xanthosine 5-phosphate => phosphate + xanthosine  (cytosol)
   Genes: Psychrobacter_sp._S23_bc19__testmultiplegenomes.RAST.CDS.575 or Psychrobacter_sp._S23_bc19__testmultiplegenomes.RAST.CDS.34 or Psychrobacter_sp._S23_bc19__testmultiplegenomes.RAST.CDS.2622

37. 5-Nucleotidase (dAMP), EC 3.1.3.5, 3.1.3.89
   dAMP(2-) + H2O => 2-deoxyadenosine + phosphate  (cytosol)
   Genes: Psychrobacter_sp._S23_bc19__testmultiplegenomes.RAST.CDS.34 or Psychrobacter_sp._S23_bc19__testmultiplegenomes.RAST.CDS.575 or Psychrobacter_sp._S23_bc19__testmultiplegenomes.RAST.CDS.2622

38. Deoxyadenosine Deaminase, EC 3.5.4.4
   2-deoxyadenosine + H2O + H+ => Deoxyinosine + Ammonium  (cytosol)
   Genes: Psychrobacter_sp._S23_bc19__testmultiplegenomes.RAST.CDS.2272

39. 5-Nucleotidase (AMP), EC 3.1.3.5
   AMP + H2O => Adenosine + phosphate  (cytosol)
   Genes: Psychrobacter_sp._S23_bc19__testmultiplegenomes.RAST.CDS.575 or Psychrobacter_sp._S23_bc19__testmultiplegenomes.RAST.CDS.34

40. Adenosine Kinase, EC 2.7.1.20, 2.7.1.74
   Adenosine + ATP => ADP + AMP + H+  (cytosol)

41. nucleoside-triphosphatase (GTP), EC 3.6.1.15, 3.6.1.5, 3.6.5.1
   GTP + H2O => GDP + H+ + phosphate  (cytosol)
   Genes: Psychrobacter_sp._S23_bc19__testmultiplegenomes.RAST.CDS.1888

42. Nucleoside Triphosphate Pyrophosphorylase (XTP), EC 3.6.1.-, 3.6.1.66
   H2O + XTP => H+ + Diphosphate + Xanthosine 5-phosphate  (cytosol)
   Genes: Psychrobacter_sp._S23_bc19__testmultiplegenomes.RAST.CDS.63

43. Nucleoside triphosphate pyrophosphorylase (atp), EC 3.6.1.8, 3.6.1.9
   ATP + H2O => AMP + H+ + Diphosphate  (cytosol)
   Genes: Psychrobacter_sp._S23_bc19__testmultiplegenomes.RAST.CDS.2696

44. guanosine-3,5-bis(diphosphate) 3-diphosphatase, EC 3.1.7.2
   H2O + Guanosine 3,5-bis(diphosphate) => GDP + Diphosphate  (cytosol)
   Genes: Psychrobacter_sp._S23_bc19__testmultiplegenomes.RAST.CDS.340

45. Ribonucleoside-Diphosphate Reductase (ADP), EC 1.17.4.1
   ADP + Reduced thioredoxin => dADP + H2O + Oxidized thioredoxin  (cytosol)
   Genes: Psychrobacter_sp._S23_bc19__testmultiplegenomes.RAST.CDS.1001 or Psychrobacter_sp._S23_bc19__testmultiplegenomes.RAST.CDS.1007

46. Ribonucleoside-Diphosphate Reductase (GDP), EC 1.17.4.1
   GDP + Reduced thioredoxin => dGDP + H2O + Oxidized thioredoxin  (cytosol)
   Genes: Psychrobacter_sp._S23_bc19__testmultiplegenomes.RAST.CDS.3108 or Psychrobacter_sp._S23_bc19__testmultiplegenomes.RAST.CDS.1001 or Psychrobacter_sp._S23_bc19__testmultiplegenomes.RAST.CDS.1007

47. Deoxyguanylate Kinase (dGMP:ATP), EC 2.7.4.12, 2.7.4.13, 2.7.4.8
   ATP + dGMP <=> ADP + dGDP  (cytosol)
   Genes: Psychrobacter_sp._S23_bc19__testmultiplegenomes.RAST.CDS.342

48. Nucleoside-Diphosphate Kinase (ATP:dGDP), EC 2.7.4.6
   ATP + dGDP <=> ADP + dGTP  (cytosol)
   Genes: Psychrobacter_sp._S23_bc19__testmultiplegenomes.RAST.CDS.561

49. Nucleoside triphosphate pyrophosphorylase (dgtp), EC 3.6.1.-, 3.6.1.19, 3.6.1.9
   dGTP + H2O => dGMP + H+ + Diphosphate  (cytosol)
   Genes: Psychrobacter_sp._S23_bc19__testmultiplegenomes.RAST.CDS.2696

50. 5-Nucleotidase (dGMP), EC 3.1.3.5, 3.1.3.89
   dGMP + H2O => Deoxyguanosine + phosphate  (cytosol)
   Genes: Psychrobacter_sp._S23_bc19__testmultiplegenomes.RAST.CDS.2622 or Psychrobacter_sp._S23_bc19__testmultiplegenomes.RAST.CDS.575 or Psychrobacter_sp._S23_bc19__testmultiplegenomes.RAST.CDS.34

51. ribonucleoside-diphosphate reductase (GDP) (glutaredoxin)
   GDP + glutaredoxin (reduced) => dGDP + glutaredoxin (oxidized) + H2O  (cytosol)
   Genes: Psychrobacter_sp._S23_bc19__testmultiplegenomes.RAST.CDS.1891

52. Ribonucleoside-Diphosphate Reductase (UDP), EC 1.17.4.1
   Reduced thioredoxin + UDP => dUDP + H2O + Oxidized thioredoxin  (cytosol)
   Genes: Psychrobacter_sp._S23_bc19__testmultiplegenomes.RAST.CDS.1001 or Psychrobacter_sp._S23_bc19__testmultiplegenomes.RAST.CDS.1007

53. ATP:dUMP Phosphotransferase
   ATP + dUMP <=> ADP + dUDP  (cytosol)
   Genes: Psychrobacter_sp._S23_bc19__testmultiplegenomes.RAST.CDS.2650

54. ribonucleoside-diphosphate reductase (UDP) (glutaredoxin)
   glutaredoxin (reduced) + UDP => dUDP + glutaredoxin (oxidized) + H2O  (cytosol)
   Genes: Psychrobacter_sp._S23_bc19__testmultiplegenomes.RAST.CDS.1891

55. Sulfate Adenylyltransferase, EC 2.7.7.4
   ATP + H+ + sulfate => 5-adenylyl sulfate(2-) + Diphosphate  (cytosol)
   Genes: Psychrobacter_sp._S23_bc19__testmultiplegenomes.RAST.CDS.1370 or Psychrobacter_sp._S23_bc19__testmultiplegenomes.RAST.CDS.2713

56. Adenylyl-Sulfate Kinase, EC 2.7.1.25
   5-adenylyl sulfate(2-) + ATP => ADP + H+ + Phosphoadenosine phosphosulfate  (cytosol)
   Genes: Psychrobacter_sp._S23_bc19__testmultiplegenomes.RAST.CDS.2702

57. Thymidylate Synthase, EC 2.1.1.45
   dUMP + 5,10-Methylenetetrahydrofolate => 7,8-Dihydrofolate + dTMP  (cytosol)
   Genes: Psychrobacter_sp._S23_bc19__testmultiplegenomes.RAST.CDS.3081

58. DTMP Kinase, EC 2.7.4.12, 2.7.4.13, 2.7.4.9
   ATP + dTMP => ADP + dTDP  (cytosol)
   Genes: Psychrobacter_sp._S23_bc19__testmultiplegenomes.RAST.CDS.2650

59. Nucleoside-Diphosphate Kinase (ATP:dTDP), EC 2.7.4.6
   ATP + dTDP <=> ADP + dTTP  (cytosol)
   Genes: Psychrobacter_sp._S23_bc19__testmultiplegenomes.RAST.CDS.561

60. Nucleoside triphosphate pyrophosphorylase (dttp), EC 3.6.1.19, 3.6.1.9
   dTTP + H2O => dTMP + H+ + Diphosphate  (cytosol)
   Genes: Psychrobacter_sp._S23_bc19__testmultiplegenomes.RAST.CDS.2696

Subsystem: Nucleotide interconversion